Cardiolipin Biosynthesis CL(18:2(9Z,12Z)/14:0/22:5(4Z,7Z,10Z,13Z,16Z)/14:0) (SMP0216780)

Organism: Homo sapiens
Category: Metabolite Pathway / Metabolic

Description
Cardiolipin (CL) is an important component of the inner mitochondrial membrane where it constitutes about 20% of the total lipid composition. It is essential for the optimal function of numerous enzymes that are involved in mitochondrial energy metabolism (Wikipedia). Cardiolipin biosynthesis occurs mainly in the mitochondria, but there also exists an alternative synthesis route for CDP-diacylglycerol that takes place in the endoplasmic reticulum. This second route may supplement this pathway. All membrane-localized enzymes are coloured dark green in the image. First, dihydroxyacetone phosphate (or glycerone phosphate) from glycolysis is used by the cytosolic enzyme glycerol-3-phosphate dehydrogenase [NAD(+)] to synthesize sn-glycerol 3-phosphate. Second, the mitochondrial outer membrane enzyme glycerol-3-phosphate acyltransferase esterifies an acyl-group to the sn-1 position of sn-glycerol 3-phosphate to form 1-acyl-sn-glycerol 3-phosphate (lysophosphatidic acid or LPA). Third, the enzyme 1-acyl-sn-glycerol-3-phosphate acyltransferase converts LPA into phosphatidic acid (PA or 1,2-diacyl-sn-glycerol 3-phosphate) by esterifying an acyl-group to the sn-2 position of the glycerol backbone. PA is then transferred to the inner mitochondrial membrane to continue cardiolipin synthesis. Fourth, magnesium-dependent phosphatidate cytidylyltransferase catalyzes the conversion of PA into CDP-diacylglycerol. Fifth, CDP-diacylglycerol--glycerol-3-phosphate 3-phosphatidyltransferase synthesizes phosphatidylglycerophosphate (PGP). Sixth, phosphatidylglycerophosphatase and protein-tyrosine phosphatase dephosphorylates PGP to form phosphatidylglycerol (PG). Last, cardiolipin synthase catalyzes the synthesis of cardiolipin by transferring a phosphatidyl group from a second CDP-diacylglycerol to PG. It requires a divalent metal cation cofactor.

References
PMID 16678169, PMID 21173190, PMID 22409430, PMID 18238778, PMID 24549054, PMID 7772607, PMID 14702039, PMID 17974005